A KEGG organism pathway
Organism: Lacunisphaera limnophila (Prokaryotes > Bacteria > Verrucomicrobiota > Lacunisphaera)
Projected from a reference pathway through KEGG orthologs, so not all of it need apply to this organism.

[Reaction sequence 1]
1) beta-D-Glucose 6-phosphate => D-Glucono-1,5-lactone 6-phosphate. beta-D-Glucose 6-phosphate + NADP+ <=> D-Glucono-1,5-lactone 6-phosphate + NADPH + H+ (R02736, EC 1.1.1.363, 1.1.1.49). Catalysed by glucose-6-phosphate 1-dehydrogenase: zwf (Verru16b_03300). Alternatively: beta-D-Glucose 6-phosphate + NAD+ <=> D-Glucono-1,5-lactone 6-phosphate + NADH + H+ (R10907, EC 1.1.1.363). Catalysed by glucose-6-phosphate 1-dehydrogenase: zwf.
2) D-Glucono-1,5-lactone 6-phosphate => 6-Phospho-D-gluconate. D-Glucono-1,5-lactone 6-phosphate + H2O <=> 6-Phospho-D-gluconate (R02035, EC 3.1.1.31). Catalysed by 6-phosphogluconolactonase: pgl (Verru16b_00417).
3) 6-Phospho-D-gluconate => D-Ribulose 5-phosphate. 6-Phospho-D-gluconate + NADP+ <=> D-Ribulose 5-phosphate + CO2 + NADPH + H+ (R01528, EC 1.1.1.44). Catalysed by 6-phosphogluconate dehydrogenase: gndA (Verru16b_01146). Alternatively: 6-Phospho-D-gluconate + NAD+ <=> D-Ribulose 5-phosphate + CO2 + NADH + H+ (R10221, EC 1.1.1.343). Catalysed by 6-phosphogluconate dehydrogenase: gndA.
4) D-Ribulose 5-phosphate <=> D-Xylulose 5-phosphate (R01529, EC 5.1.3.1). Catalysed by ribulose-phosphate 3-epimerase: rpe (Verru16b_02487).
5) From the product of step 3: D-Ribulose 5-phosphate <=> D-Ribose 5-phosphate. D-Ribose 5-phosphate <=> D-Ribulose 5-phosphate (R01056, EC 5.3.1.6). Catalysed by ribose 5-phosphate isomerase B: ywlF (Verru16b_02351).
6) D-Ribose 5-phosphate + D-Xylulose 5-phosphate <=> Sedoheptulose 7-phosphate + D-Glyceraldehyde 3-phosphate. Sedoheptulose 7-phosphate + D-Glyceraldehyde 3-phosphate <=> D-Ribose 5-phosphate + D-Xylulose 5-phosphate (R01641, EC 2.2.1.1). Catalysed by transketolase: tkt (Verru16b_03327).
7) Sedoheptulose 7-phosphate + D-Glyceraldehyde 3-phosphate <=> D-Erythrose 4-phosphate + D-Fructose 6-phosphate (R08575, EC 2.2.1.2). Catalysed by transaldolase: tal (Verru16b_00857).
8) D-Erythrose 4-phosphate + D-Xylulose 5-phosphate <=> D-Fructose 6-phosphate + D-Glyceraldehyde 3-phosphate. D-Fructose 6-phosphate + D-Glyceraldehyde 3-phosphate <=> D-Erythrose 4-phosphate + D-Xylulose 5-phosphate (R01067, EC 2.2.1.1). Catalysed by transketolase: tkt.
9) D-Fructose 6-phosphate <=> alpha-D-Glucose 6-phosphate. alpha-D-Glucose 6-phosphate <=> D-Fructose 6-phosphate (R13199, EC 5.3.1.9). Catalysed by glucose-6-phosphate isomerase: pgi (Verru16b_03127).
10) alpha-D-Glucose 6-phosphate <=> beta-D-Glucose 6-phosphate (R02739, EC 5.3.1.9). Catalysed by glucose-6-phosphate isomerase: pgi.

[Reaction sequence 2]
1) alpha-D-Glucose => alpha-D-Glucose 6-phosphate. ATP + alpha-D-Glucose <=> ADP + alpha-D-Glucose 6-phosphate (R01786, EC 2.7.1.2). Catalysed by glucokinase: glcK (Verru16b_02309). Alternatively: Polyphosphate + alpha-D-Glucose <=> Polyphosphate + alpha-D-Glucose 6-phosphate (R02189, EC 2.7.1.63). Catalysed by polyphosphate glucokinase: ppgK (Verru16b_02100).
2) alpha-D-Glucose 6-phosphate <=> D-Fructose 6-phosphate. Reaction R13199 (pgi), as in step 9 of reaction sequence 1.
3) D-Fructose 6-phosphate => D-Fructose 1,6-bisphosphate. ATP + D-Fructose 6-phosphate <=> ADP + D-Fructose 1,6-bisphosphate (R00756, EC 2.7.1.11). Catalysed by ATP-dependent phosphofructokinase / diphosphate-dependent phosphofructokinase: pfp_1 (Verru16b_01237).
4) D-Fructose 1,6-bisphosphate <=> Glycerone phosphate + D-Glyceraldehyde 3-phosphate (R01068, EC 4.1.2.13). Catalysed by fructose-bisphosphate aldolase, class II: fba (Verru16b_02863).
5) Glycerone phosphate <=> D-Glyceraldehyde 3-phosphate. D-Glyceraldehyde 3-phosphate <=> Glycerone phosphate (R01015, EC 5.3.1.1). Catalysed by triosephosphate isomerase (TIM): pgk_tpi_2 (Verru16b_02233).
6) D-Glyceraldehyde 3-phosphate <=> 3-Phospho-D-glyceroyl phosphate. D-Glyceraldehyde 3-phosphate + Orthophosphate + NAD+ <=> 3-Phospho-D-glyceroyl phosphate + NADH + H+ (R01061, EC 1.2.1.12). Catalysed by glyceraldehyde 3-phosphate dehydrogenase (phosphorylating): gap1 (Verru16b_02231).
7) 3-Phospho-D-glyceroyl phosphate <=> 3-Phospho-D-glycerate. ATP + 3-Phospho-D-glycerate <=> ADP + 3-Phospho-D-glyceroyl phosphate (R01512, EC 2.7.2.3). Catalysed by phosphoglycerate kinase: pgk_tpi_1 (Verru16b_02232).
8) 3-Phospho-D-glycerate <=> 2-Phospho-D-glycerate. 2-Phospho-D-glycerate <=> 3-Phospho-D-glycerate (R01518, EC 5.4.2.12). Catalysed by 2,3-bisphosphoglycerate-independent phosphoglycerate mutase: gpmI (Verru16b_02501).
9) 2-Phospho-D-glycerate <=> Phosphoenolpyruvate. 2-Phospho-D-glycerate <=> Phosphoenolpyruvate + H2O (R00658, EC 4.2.1.11). Catalysed by enolase 1/2/3: eno (Verru16b_03363).
10) Phosphoenolpyruvate => Pyruvate. ATP + Pyruvate <=> ADP + Phosphoenolpyruvate (R00200, EC 2.7.1.40). Catalysed by pyruvate kinase: pyk_1 (Verru16b_00544), pyk_2 (Verru16b_00754).

[Reaction sequence 3]
1) Acetyl-CoA + Oxaloacetate <=> Citrate. Citrate + CoA <=> Acetyl-CoA + H2O + Oxaloacetate (R00351, EC 2.3.3.1). Catalysed by citrate synthase: gltA2 (Verru16b_00444).
2) Citrate => Isocitrate. Citrate <=> cis-Aconitate + H2O (R01325, EC 4.2.1.3). Catalysed by aconitate hydratase: acn (Verru16b_02970). Then: Isocitrate <=> cis-Aconitate + H2O (R01900, EC 4.2.1.3). Catalysed by aconitate hydratase: acn. Alternatively: Citrate <=> Isocitrate (R01324, EC 4.2.1.3). Catalysed by aconitate hydratase: acn.
3) Isocitrate => 2-Oxoglutarate. Isocitrate + NADP+ <=> Oxalosuccinate + NADPH + H+ (R01899, EC 1.1.1.42). Catalysed by isocitrate dehydrogenase: icd2 (Verru16b_03015). Then: Oxalosuccinate <=> 2-Oxoglutarate + CO2 (R00268, EC 1.1.1.42). Catalysed by isocitrate dehydrogenase: icd2. Alternatively: Isocitrate + NADP+ <=> 2-Oxoglutarate + CO2 + NADPH + H+ (R00267, EC 1.1.1.42). Catalysed by isocitrate dehydrogenase: icd2.
4) 2-Oxoglutarate + Enzyme N6-(lipoyl)lysine => [Dihydrolipoyllysine-residue succinyltransferase] S-succinyldihydrolipoyllysine. 2-Oxoglutarate + Thiamin diphosphate <=> 3-Carboxy-1-hydroxypropyl-ThPP + CO2 (R00621, EC 1.2.4.2). Catalysed by 2-oxoglutarate dehydrogenase E1 component: sucA (Verru16b_02358). Then: 3-Carboxy-1-hydroxypropyl-ThPP + Enzyme N6-(lipoyl)lysine <=> [Dihydrolipoyllysine-residue succinyltransferase] S-succinyldihydrolipoyllysine + Thiamin diphosphate (R03316, EC 1.2.4.2). Catalysed by 2-oxoglutarate dehydrogenase E1 component: sucA. Alternatively: 2-Oxoglutarate + Enzyme N6-(lipoyl)lysine <=> [Dihydrolipoyllysine-residue succinyltransferase] S-succinyldihydrolipoyllysine + CO2 (R01700, EC 1.2.4.2). Catalysed by 2-oxoglutarate dehydrogenase E1 component: sucA.
5) [Dihydrolipoyllysine-residue succinyltransferase] S-succinyldihydrolipoyllysine => Succinyl-CoA + Enzyme N6-(dihydrolipoyl)lysine. Succinyl-CoA + Enzyme N6-(dihydrolipoyl)lysine <=> CoA + [Dihydrolipoyllysine-residue succinyltransferase] S-succinyldihydrolipoyllysine (R02570, EC 2.3.1.61). Catalysed by 2-oxoglutarate dehydrogenase E2 component (dihydrolipoamide succinyltransferase): sucB (Verru16b_02357).
6) Enzyme N6-(dihydrolipoyl)lysine => Enzyme N6-(lipoyl)lysine. Enzyme N6-(dihydrolipoyl)lysine + NAD+ <=> Enzyme N6-(lipoyl)lysine + NADH + H+ (R07618, EC 1.8.1.4). Catalysed by dihydrolipoyl dehydrogenase: lpd_1 (Verru16b_02250), lpd_2 (Verru16b_02356).
  Alternative to steps 4-5: 2-Oxoglutarate <=> Succinyl-CoA. 2 Reduced ferredoxin + Succinyl-CoA + CO2 + 2 H+ <=> 2 Oxidized ferredoxin + 2-Oxoglutarate + CoA (R01197, EC 1.2.7.11, 1.2.7.3). Catalysed by 2-oxoglutarate/2-oxoacid ferredoxin oxidoreductase subunit alpha: korA (Verru16b_00410); 2-oxoglutarate/2-oxoacid ferredoxin oxidoreductase subunit beta: korB (Verru16b_00411).
7) Succinyl-CoA <=> Succinate. ATP + Succinate + CoA <=> ADP + Orthophosphate + Succinyl-CoA (R00405, EC 6.2.1.5). Catalysed by succinyl-CoA synthetase alpha subunit: sucD (Verru16b_02324); succinyl-CoA synthetase beta subunit: sucC (Verru16b_02325).
8) Succinate <=> Fumarate. Quinone + Succinate <=> Hydroquinone + Fumarate (R02164, EC 1.3.5.1). Catalysed by succinate dehydrogenase flavoprotein subunit: frdA (Verru16b_00815); succinate dehydrogenase iron-sulfur subunit: frdB (Verru16b_00814); succinate dehydrogenase cytochrome b subunit: Verru16b_00816.
9) Fumarate <=> (S)-Malate. (S)-Malate <=> Fumarate + H2O (R01082, EC 4.2.1.2). Catalysed by fumarate hydratase, class I: fumA (Verru16b_01694).
10) (S)-Malate => Oxaloacetate. (S)-Malate + NAD+ <=> Oxaloacetate + NADH + H+ (R00342, EC 1.1.1.37). Catalysed by malate dehydrogenase: mdh (Verru16b_00981). Alternatively: (S)-Malate + Quinone <=> Oxaloacetate + Hydroquinone (R00361, EC 1.1.5.4). Catalysed by malate dehydrogenase (quinone): mqo1 (Verru16b_01320).

[Reaction sequence 4]
1) Glycine + Lipoylprotein <=> [Protein]-S8-aminomethyldihydrolipoyllysine + CO2 (R03425, EC 1.4.4.2). Catalysed by glycine cleavage system P protein (glycine dehydrogenase): gcvP (Verru16b_00653).
2) [Protein]-S8-aminomethyldihydrolipoyllysine + Tetrahydrofolate <=> Dihydrolipoylprotein + 5,10-Methylenetetrahydrofolate + Ammonia (R04125, EC 2.1.2.10). Catalysed by glycine cleavage system T protein (aminomethyltransferase): gcvT (Verru16b_02662).
3) Dihydrolipoylprotein => Lipoylprotein. Dihydrolipoylprotein + NAD+ <=> Lipoylprotein + NADH + H+ (R03815, EC 1.8.1.4). Catalysed by dihydrolipoyl dehydrogenase: lpd_1, lpd_2.
4) From the substrate of step 2: Glycine + Tetrahydrofolate => Ammonia + 5,10-Methylenetetrahydrofolate. Glycine + Tetrahydrofolate + NAD+ <=> 5,10-Methylenetetrahydrofolate + Ammonia + CO2 + NADH + H+ (R01221, EC 1.4.1.27). Catalysed by glycine cleavage system P protein (glycine dehydrogenase): gcvP; dihydrolipoyl dehydrogenase: lpd_1, lpd_2; glycine cleavage system T protein (aminomethyltransferase): gcvT; glycine cleavage system H protein: gcvH (Verru16b_02663).

[Reaction sequence 5 (genes listed for only part of it)]
1) Pyruvate + Thiamin diphosphate => 2-(alpha-Hydroxyethyl)thiamine diphosphate. Pyruvate + Thiamin diphosphate <=> 2-(alpha-Hydroxyethyl)thiamine diphosphate + CO2 (R00014, EC 1.2.4.1). Catalysed by pyruvate dehydrogenase E1 component subunit alpha: acoA (Verru16b_02642); pyruvate dehydrogenase E1 component subunit beta: pdhB (Verru16b_02641).
2) 2-(alpha-Hydroxyethyl)thiamine diphosphate + Enzyme N6-(lipoyl)lysine <=> [Dihydrolipoyllysine-residue acetyltransferase] S-acetyldihydrolipoyllysine + Thiamin diphosphate (R03270, EC 1.2.4.1). Catalysed by pyruvate dehydrogenase E1 component subunit alpha: acoA; pyruvate dehydrogenase E1 component subunit beta: pdhB.
3) [Dihydrolipoyllysine-residue acetyltransferase] S-acetyldihydrolipoyllysine => Acetyl-CoA + Enzyme N6-(dihydrolipoyl)lysine. Reaction R02569. No gene is listed for this step.
  Alternative to steps 1-3: Pyruvate => Acetyl-CoA. Pyruvate + CoA + NAD+ <=> Acetyl-CoA + CO2 + NADH + H+ (R00209, EC 1.2.1.104). Catalysed by pyruvate dehydrogenase E1 component subunit alpha: acoA; pyruvate dehydrogenase E1 component subunit beta: pdhB; dihydrolipoyl dehydrogenase: lpd_1, lpd_2. Alternatively: 2 Reduced ferredoxin + Acetyl-CoA + CO2 + 2 H+ <=> 2 Oxidized ferredoxin + Pyruvate + CoA (R01196, EC 1.2.7.1, 1.2.7.11). Catalysed by 2-oxoglutarate/2-oxoacid ferredoxin oxidoreductase subunit alpha: korA; 2-oxoglutarate/2-oxoacid ferredoxin oxidoreductase subunit beta: korB; pyruvate-ferredoxin/flavodoxin oxidoreductase: nifJ (Verru16b_00599). Alternatively: Pyruvate + CoA + Oxidized flavodoxin <=> Acetyl-CoA + CO2 + Reduced flavodoxin (R10866, EC 1.2.8.1). Catalysed by pyruvate-ferredoxin/flavodoxin oxidoreductase: nifJ.
4) Enzyme N6-(dihydrolipoyl)lysine => Enzyme N6-(lipoyl)lysine. Reaction R07618 (lpd_1, lpd_2), as in step 6 of reaction sequence 3.

[Reaction sequence 6]
1) L-Serine => O-Acetyl-L-serine. L-Serine + Acetyl-CoA <=> O-Acetyl-L-serine + CoA (R00586, EC 2.3.1.30). Catalysed by serine O-acetyltransferase: cysE (Verru16b_02728).
2) O-Acetyl-L-serine + Hydrogen sulfide => L-Cysteine. O-Acetyl-L-serine + Hydrogen sulfide <=> L-Cysteine + Acetate (R00897, EC 2.5.1.47). Catalysed by cysteine synthase: cysK (Verru16b_00094).

[Reaction sequence 7]
1) (S)-Malate <=> Pyruvate + CO2. (S)-Malate + NADP+ <=> Pyruvate + CO2 + NADPH + H+ (R00216, EC 1.1.1.40). Catalysed by malate dehydrogenase (oxaloacetate-decarboxylating)(NADP+): maeA (Verru16b_00506).
2) Pyruvate => Phosphoenolpyruvate. ATP + Pyruvate + Orthophosphate <=> AMP + Phosphoenolpyruvate + Diphosphate (R00206, EC 2.7.9.1). Catalysed by pyruvate, orthophosphate dikinase: ppdK (Verru16b_00372).

[Reaction sequence 8 (genes listed for only part of it)]
1) Acetyl-CoA <=> Pyruvate. Reaction R01196 (korA, korB, nifJ), as in the alternative to steps 1-3 of reaction sequence 5. Alternatively: Reaction R10866 (nifJ), as in the alternative to steps 1-3 of reaction sequence 5.
2) Pyruvate => Phosphoenolpyruvate. Reaction R00206 (ppdK), as in step 2 of reaction sequence 7.
3) Phosphoenolpyruvate => Oxaloacetate. Orthophosphate + Oxaloacetate <=> H2O + Phosphoenolpyruvate + CO2 (R00345, EC 4.1.1.31). Catalysed by phosphoenolpyruvate carboxylase: ppc (Verru16b_02675).
  Alternative to steps 2-3: Pyruvate => Oxaloacetate. ATP + Pyruvate + HCO3- <=> ADP + Orthophosphate + Oxaloacetate (R00344, EC 6.4.1.1). Catalysed by pyruvate carboxylase: cfiB_2 (Verru16b_03309); pyruvate carboxylase subunit B: Verru16b_01931.
4) Oxaloacetate <=> (S)-Malate. Reaction R00342 (mdh), as in step 10 of reaction sequence 3.
5) (S)-Malate <=> Fumarate. Reaction R01082 (fumA), as in step 9 of reaction sequence 3.
6) Fumarate <=> Succinate. Reaction R02164 (frdA, frdB, Verru16b_00816), as in step 8 of reaction sequence 3.
7) Succinate <=> Succinyl-CoA. Reaction R00405 (sucD, sucC), as in step 7 of reaction sequence 3.
8) Succinyl-CoA <=> 2-Oxoglutarate. Reaction R01197 (korA, korB), as in the alternative to steps 4-5 of reaction sequence 3.
9) 2-Oxoglutarate <=> Isocitrate. Reaction R00267 (icd2), as in step 3 of reaction sequence 3.
10) Isocitrate => cis-Aconitate. Reaction R01900 (acn), as in step 2 of reaction sequence 3.
11) cis-Aconitate => Citrate. Reaction R01325 (acn), as in step 2 of reaction sequence 3.
12) Citrate => (3S)-Citryl-CoA. Reaction R01322. No gene is listed for this step.
13) (3S)-Citryl-CoA => Oxaloacetate + Acetyl-CoA. Reaction R00354. No gene is listed for this step.

[Reaction sequence 9 (genes listed for only part of it)]
1) D-Gluconic acid => 2-Dehydro-3-deoxy-D-gluconate. Reaction R01538. No gene is listed for this step.
2) 2-Dehydro-3-deoxy-D-gluconate => 2-Dehydro-3-deoxy-6-phospho-D-gluconate. ATP + 2-Dehydro-3-deoxy-D-gluconate <=> ADP + 2-Dehydro-3-deoxy-6-phospho-D-gluconate (R01541, EC 2.7.1.45). Catalysed by 2-dehydro-3-deoxygluconokinase: kdgK_1 (Verru16b_01538).
3) 2-Dehydro-3-deoxy-6-phospho-D-gluconate <=> D-Glyceraldehyde 3-phosphate + Pyruvate (R05605, EC 4.1.2.14). Catalysed by 2-dehydro-3-deoxyphosphogluconate aldolase / (4S)-4-hydroxy-2-oxoglutarate aldolase: kdgA (Verru16b_01539).
4) D-Glyceraldehyde 3-phosphate <=> 3-Phospho-D-glyceroyl phosphate. Reaction R01061 (gap1), as in step 6 of reaction sequence 2.
5) 3-Phospho-D-glyceroyl phosphate <=> 3-Phospho-D-glycerate. Reaction R01512 (pgk_tpi_1), as in step 7 of reaction sequence 2.

[Reaction sequence 10 (genes listed for only part of it)]
1) 3-Phospho-D-glycerate => 3-Phosphonooxypyruvate. 3-Phospho-D-glycerate + NAD+ <=> 3-Phosphonooxypyruvate + NADH + H+ (R01513, EC 1.1.1.95). Catalysed by D-3-phosphoglycerate dehydrogenase / 2-oxoglutarate reductase: serA_4 (Verru16b_02767), serA_5 (Verru16b_03311).
2) 3-Phosphonooxypyruvate => O-Phospho-L-serine. Reaction R04173. No gene is listed for this step.
3) O-Phospho-L-serine => L-Serine. O-Phospho-L-serine + H2O <=> L-Serine + Orthophosphate (R00582, EC 3.1.3.3). Catalysed by phosphoserine phosphatase: serB (Verru16b_02581).

[Reaction sequence 11 (genes listed for only part of it)]
1) Propanoyl-CoA => (S)-Methylmalonyl-CoA. Reaction R01859. No gene is listed for this step.
2) (S)-Methylmalonyl-CoA => (R)-Methylmalonyl-CoA. (R)-Methylmalonyl-CoA <=> (S)-Methylmalonyl-CoA (R02765, EC 5.1.99.1). Catalysed by methylmalonyl-CoA/ethylmalonyl-CoA epimerase: Verru16b_01935.
3) (R)-Methylmalonyl-CoA <=> Succinyl-CoA (R00833, EC 5.4.99.2). Catalysed by methylmalonyl-CoA mutase: scpA_1 (Verru16b_01932), mutB (Verru16b_01933).

[Further reactions]
  Acetyl-CoA => Malonyl-CoA. ATP + Acetyl-CoA + HCO3- <=> ADP + Orthophosphate + Malonyl-CoA (R00742, EC 6.4.1.2). Catalysed by acetyl-CoA carboxylase carboxyl transferase subunit alpha: accA (Verru16b_00118); acetyl-CoA carboxylase carboxyl transferase subunit beta: accD (Verru16b_02611); acetyl-CoA carboxylase biotin carboxyl carrier protein: accB (Verru16b_02135).
  (2S)-Ethylmalonyl-CoA <=> (2R)-Ethylmalonyl-CoA (R09979, EC 5.1.99.1). Catalysed by methylmalonyl-CoA/ethylmalonyl-CoA epimerase: Verru16b_01935.
  D-Erythrose 4-phosphate + Glycerone phosphate => Sedoheptulose 1,7-bisphosphate. Sedoheptulose 1,7-bisphosphate <=> Glycerone phosphate + D-Erythrose 4-phosphate (R01829, EC 4.1.2.13). Catalysed by fructose-bisphosphate aldolase, class II: fba.
  Glycine => L-Serine. 5,10-Methylenetetrahydrofolate + Glycine + H2O <=> Tetrahydrofolate + L-Serine (R00945, EC 2.1.2.1). Catalysed by glycine hydroxymethyltransferase: glyA (Verru16b_01975).
  Acetate => Acetyl-CoA. ATP + Acetate + CoA <=> AMP + Diphosphate + Acetyl-CoA (R00235, EC 6.2.1.1). Catalysed by acetyl-CoA synthetase: acsA (Verru16b_03146).
  10-Formyltetrahydrofolate => 5,10-Methenyltetrahydrofolate. 5,10-Methenyltetrahydrofolate + H2O <=> 10-Formyltetrahydrofolate + H+ (R01655, EC 3.5.4.9). Catalysed by methylenetetrahydrofolate dehydrogenase (NADP+) / methenyltetrahydrofolate cyclohydrolase: folD (Verru16b_02258).
  5,10-Methenyltetrahydrofolate => 5,10-Methylenetetrahydrofolate. 5,10-Methylenetetrahydrofolate + NADP+ <=> 5,10-Methenyltetrahydrofolate + NADPH (R01220, EC 1.5.1.5). Catalysed by methylenetetrahydrofolate dehydrogenase (NADP+) / methenyltetrahydrofolate cyclohydrolase: folD.
  5,10-Methylenetetrahydrofolate => 5-Methyltetrahydrofolate. 5-Methyltetrahydrofolate + NAD+ <=> 5,10-Methylenetetrahydrofolate + NADH + H+ (R07168, EC 1.5.1.54). Catalysed by methylenetetrahydrofolate reductase (NADH): metF (Verru16b_02362).
  D-Ribose 5-phosphate <=> 5-Phospho-alpha-D-ribose 1-diphosphate. ATP + D-Ribose 5-phosphate <=> AMP + 5-Phospho-alpha-D-ribose 1-diphosphate (R01049, EC 2.7.6.1). Catalysed by ribose-phosphate pyrophosphokinase: prs (Verru16b_03483).
  2-Oxoglutarate <=> L-Glutamate. L-Glutamate + NADP+ + H2O <=> 2-Oxoglutarate + Ammonia + NADPH + H+ (R00248, EC 1.4.1.3). Catalysed by glutamate dehydrogenase (NAD(P)+): gdhA (Verru16b_02584).
  (Z)-But-2-ene-1,2,3-tricarboxylate <=> (2S,3R)-3-Hydroxybutane-1,2,3-tricarboxylate. (2S,3R)-3-Hydroxybutane-1,2,3-tricarboxylate <=> (Z)-But-2-ene-1,2,3-tricarboxylate + H2O (R04425, EC 4.2.1.99). Catalysed by aconitate hydratase A / 2-methylisocitrate dehydratase: acn.
  (S)-Malate <=> Acetyl-CoA + Glyoxylate. (S)-Malate + CoA <=> Acetyl-CoA + H2O + Glyoxylate (R00472, EC 2.3.3.9). Catalysed by malate synthase: aceB (Verru16b_01357).
  Crotonoyl-CoA => Butanoyl-CoA. Butanoyl-CoA + NAD+ <=> Crotonoyl-CoA + NADH + H+ (R01171, EC 1.3.1.44). Catalysed by enoyl-[acyl-carrier protein] reductase / trans-2-enoyl-CoA reductase (NAD+): Verru16b_02515.
  (S)-3-Hydroxybutanoyl-CoA <=> Acetoacetyl-CoA. (S)-3-Hydroxybutanoyl-CoA + NADP+ <=> Acetoacetyl-CoA + NADPH + H+ (R01976, EC 1.1.1.157). Catalysed by 3-hydroxybutyryl-CoA dehydrogenase: mmgB (Verru16b_01585).
  2-Oxoglutarate => Succinyl-CoA. 2-Oxoglutarate + CoA + NAD+ <=> Succinyl-CoA + CO2 + NADH + H+ (R08549, EC 1.2.1.105). Catalysed by 2-oxoglutarate dehydrogenase E1 component: sucA; dihydrolipoyl dehydrogenase: lpd_1, lpd_2; 2-oxoglutarate dehydrogenase E2 component (dihydrolipoamide succinyltransferase): sucB.
  alpha-D-Glucose 6-phosphate <=> beta-D-Fructose 6-phosphate (R02740, EC 5.3.1.9). Catalysed by glucose-6-phosphate isomerase: pgi.
  L-Serine => Ammonia + Pyruvate. L-Serine <=> Pyruvate + Ammonia (R00220, EC 4.3.1.19). Catalysed by threonine dehydratase: tdcB_1 (Verru16b_01152).
  Formate => CO2. Formate + NAD+ <=> H+ + CO2 + NADH (R00519, EC 1.17.1.9). Catalysed by formate dehydrogenase iron-sulfur subunit: dmsB (Verru16b_03271).
  D-Gluconic acid => 6-Phospho-D-gluconate. ATP + D-Gluconic acid <=> ADP + 6-Phospho-D-gluconate (R01737, EC 2.7.1.12). Catalysed by gluconokinase: gntK (Verru16b_01531).
  Links beta-D-Glucose and D-Glucono-1,5-lactone. beta-D-Glucose + NAD+ <=> D-Glucono-1,5-lactone + NADH + H+ (R01520, EC 1.1.1.47). Catalysed by glucose 1-dehydrogenase: fabG_6 (Verru16b_02384).
  D-Glucono-1,5-lactone => D-Gluconic acid. D-Glucono-1,5-lactone + H2O <=> D-Gluconic acid (R01519, EC 3.1.1.17). Catalysed by gluconolactonase: gnl (Verru16b_01578).
  Links beta-D-Glucose and D-Glucono-1,5-lactone. beta-D-Glucose + NADP+ <=> D-Glucono-1,5-lactone + NADPH + H+ (R01521, EC 1.1.1.47). Catalysed by glucose 1-dehydrogenase: fabG_6.

Name of this pathway: Carbon metabolism - Lacunisphaera limnophila
KEGG pathway obg01200
Class: Pathway map

[Modules complete in this genome]
  Cysteine biosynthesis, serine => cysteine (M00021)
  Citrate cycle, first carbon oxidation, oxaloacetate => 2-oxoglutarate (M00010)
  Citrate cycle, second carbon oxidation, 2-oxoglutarate => oxaloacetate (M00011)
  Glycolysis, core module involving three-carbon compounds (M00002)
  Pentose phosphate pathway (Pentose phosphate cycle) (M00004)
  PRPP biosynthesis, ribose-5P => PRPP (M00005)
  Pentose phosphate pathway, oxidative phase, glucose-6P => ribulose-5P (M00006)
  Glycolysis (Embden-Meyerhof pathway), glucose => pyruvate (M00001)
  Pentose phosphate pathway, non-oxidative phase, fructose-6P => ribose-5P (M00007)
  Citrate cycle (TCA cycle, Krebs cycle) (M00009)
  Glycine cleavage system (M00621)
  CAM (Crassulacean acid metabolism), dark (M00168)
  Pyruvate oxidation, pyruvate => acetyl-CoA (M00307)
  CAM (Crassulacean acid metabolism), light (M00169)
